Pathway: Carbon metabolism - Stenotrophomonas maltophilia D457
KEGG pathway smz01200
Organism: Stenotrophomonas maltophilia D457 (Prokaryotes > Bacteria > other Gammaproteobacteria > Stenotrophomonas)
Projected from a reference pathway through KEGG orthologs, so not all of it need apply to this organism.
Class: Pathway map

Carbon metabolism is the most basic aspect of life. This map presents an overall view of central carbon metabolism, where the number of carbons is shown for each compound denoted by a circle, excluding a cofactor (CoA, CoM, THF, or THMPT) that is replaced by an asterisk. The map contains carbon utilization pathways of glycolysis (map00010), pentose phosphate pathway (map00030), and citrate cycle (map00020), and six known carbon fixation pathways (map00710 and map00720) as well as some pathways of methane metabolism (map00680). The six carbon fixation pathways are: (1) reductive pentose phosphate cycle (Calvin cycle) in plants and cyanobacteria that perform oxygenic photosynthesis, (2) reductive citrate cycle in photosynthetic green sulfur bacteria and some chemolithoautotrophs, (3) 3-hydroxypropionate bi-cycle in photosynthetic green nonsulfur bacteria, two variants of 4-hydroxybutyrate pathways in Crenarchaeota called (4) hydroxypropionate-hydroxybutyrate cycle and (5) dicarboxylate-hydroxybutyrate cycle, and (6) reductive acetyl-CoA pathway in methanogenic bacteria.

Pentose phosphate pathway (Pentose phosphate cycle) (module M00004, complete in this genome):
(1) beta-D-Glucose 6-phosphate => D-Glucono-1,5-lactone 6-phosphate. beta-D-Glucose 6-phosphate + NADP+ <=> D-Glucono-1,5-lactone 6-phosphate + NADPH + H+ (R02736, EC 1.1.1.363, 1.1.1.49). Catalysed by glucose-6-phosphate 1-dehydrogenase: zwf (SMD_1729). Alternatively: beta-D-Glucose 6-phosphate + NAD+ <=> D-Glucono-1,5-lactone 6-phosphate + NADH + H+ (R10907, EC 1.1.1.363). Catalysed by glucose-6-phosphate 1-dehydrogenase: zwf.
(2) D-Glucono-1,5-lactone 6-phosphate => 6-Phospho-D-gluconate. D-Glucono-1,5-lactone 6-phosphate + H2O <=> 6-Phospho-D-gluconate (R02035, EC 3.1.1.31). Catalysed by 6-phosphogluconolactonase: pgl (SMD_1727).
(3) 6-Phospho-D-gluconate => D-Ribulose 5-phosphate. 6-Phospho-D-gluconate + NADP+ <=> D-Ribulose 5-phosphate + CO2 + NADPH + H+ (R01528, EC 1.1.1.44). Catalysed by 6-phosphogluconate dehydrogenase: SMD_3630. Alternatively: 6-Phospho-D-gluconate + NAD+ <=> D-Ribulose 5-phosphate + CO2 + NADH + H+ (R10221, EC 1.1.1.343). Catalysed by 6-phosphogluconate dehydrogenase: SMD_3630.
(4) D-Ribulose 5-phosphate <=> D-Xylulose 5-phosphate (R01529, EC 5.1.3.1). Catalysed by ribulose-phosphate 3-epimerase: rpe (SMD_3910).
(5) From the product of step 3: D-Ribulose 5-phosphate <=> D-Ribose 5-phosphate. D-Ribose 5-phosphate <=> D-Ribulose 5-phosphate (R01056, EC 5.3.1.6). Catalysed by ribose 5-phosphate isomerase A: rpiA (SMD_3469).
(6) D-Ribose 5-phosphate + D-Xylulose 5-phosphate <=> Sedoheptulose 7-phosphate + D-Glyceraldehyde 3-phosphate. Sedoheptulose 7-phosphate + D-Glyceraldehyde 3-phosphate <=> D-Ribose 5-phosphate + D-Xylulose 5-phosphate (R01641, EC 2.2.1.1). Catalysed by transketolase: tktA (SMD_3416).
(7) Sedoheptulose 7-phosphate + D-Glyceraldehyde 3-phosphate <=> D-Erythrose 4-phosphate + D-Fructose 6-phosphate (R08575, EC 2.2.1.2). Catalysed by transaldolase: talB (SMD_0716).
(8) D-Erythrose 4-phosphate + D-Xylulose 5-phosphate <=> D-Fructose 6-phosphate + D-Glyceraldehyde 3-phosphate. D-Fructose 6-phosphate + D-Glyceraldehyde 3-phosphate <=> D-Erythrose 4-phosphate + D-Xylulose 5-phosphate (R01067, EC 2.2.1.1). Catalysed by transketolase: tktA.
(9) D-Fructose 6-phosphate <=> alpha-D-Glucose 6-phosphate. alpha-D-Glucose 6-phosphate <=> D-Fructose 6-phosphate (R13199, EC 5.3.1.9). Catalysed by glucose-6-phosphate isomerase: pgi (SMD_1719).
(10) alpha-D-Glucose 6-phosphate <=> beta-D-Glucose 6-phosphate (R02739, EC 5.3.1.9). Catalysed by glucose-6-phosphate isomerase: pgi.

Glycolysis (Embden-Meyerhof pathway), glucose => pyruvate (module M00001, complete in this genome):
(1) alpha-D-Glucose => alpha-D-Glucose 6-phosphate. ATP + alpha-D-Glucose <=> ADP + alpha-D-Glucose 6-phosphate (R01786, EC 2.7.1.2). Catalysed by glucokinase: glk (SMD_1728), SMD_1956, SMD_3616.
(2) alpha-D-Glucose 6-phosphate <=> D-Fructose 6-phosphate. Reaction R13199 (pgi), as in step 9 of module M00004.
(3) D-Fructose 6-phosphate => D-Fructose 1,6-bisphosphate. ATP + D-Fructose 6-phosphate <=> ADP + D-Fructose 1,6-bisphosphate (R00756, EC 2.7.1.11). Catalysed by ATP-dependent phosphofructokinase / diphosphate-dependent phosphofructokinase: pfk (SMD_3490).
(4) D-Fructose 1,6-bisphosphate <=> Glycerone phosphate + D-Glyceraldehyde 3-phosphate (R01068, EC 4.1.2.13). Catalysed by fructose-bisphosphate aldolase, class I: alf1 (SMD_3400).
(5) Glycerone phosphate <=> D-Glyceraldehyde 3-phosphate. D-Glyceraldehyde 3-phosphate <=> Glycerone phosphate (R01015, EC 5.3.1.1). Catalysed by triosephosphate isomerase (TIM): tpiA (SMD_2983).
(6) D-Glyceraldehyde 3-phosphate <=> 3-Phospho-D-glyceroyl phosphate. D-Glyceraldehyde 3-phosphate + Orthophosphate + NAD+ <=> 3-Phospho-D-glyceroyl phosphate + NADH + H+ (R01061, EC 1.2.1.12). Catalysed by glyceraldehyde 3-phosphate dehydrogenase (phosphorylating): gap (SMD_3406).
(7) 3-Phospho-D-glyceroyl phosphate <=> 3-Phospho-D-glycerate. ATP + 3-Phospho-D-glycerate <=> ADP + 3-Phospho-D-glyceroyl phosphate (R01512, EC 2.7.2.3). Catalysed by phosphoglycerate kinase: pgk (SMD_3403).
(8) 3-Phospho-D-glycerate <=> 2-Phospho-D-glycerate. 2-Phospho-D-glycerate <=> 3-Phospho-D-glycerate (R01518, EC 5.4.2.11). Catalysed by 2,3-bisphosphoglycerate-dependent phosphoglycerate mutase: gpmA (SMD_1268).
(9) 2-Phospho-D-glycerate <=> Phosphoenolpyruvate. 2-Phospho-D-glycerate <=> Phosphoenolpyruvate + H2O (R00658, EC 4.2.1.11). Catalysed by enolase 1/2/3: eno (SMD_1655).
(10) Phosphoenolpyruvate => Pyruvate. ATP + Pyruvate <=> ADP + Phosphoenolpyruvate (R00200, EC 2.7.1.40). Catalysed by pyruvate kinase: pykA (SMD_3401).

Citrate cycle (TCA cycle, Krebs cycle) (module M00009, complete in this genome):
(1) Acetyl-CoA + Oxaloacetate <=> Citrate. Citrate + CoA <=> Acetyl-CoA + H2O + Oxaloacetate (R00351, EC 2.3.3.1, 2.3.3.5). Catalysed by citrate synthase: gltA (SMD_3438); 2-methylcitrate synthase: prpC (SMD_3181).
(2) Citrate => Isocitrate. Citrate <=> cis-Aconitate + H2O (R01325, EC 4.2.1.3). Catalysed by aconitate hydratase: acn (SMD_2022); aconitate hydratase 2 / 2-methylisocitrate dehydratase: acnB (SMD_2025). Then: Isocitrate <=> cis-Aconitate + H2O (R01900, EC 4.2.1.3). Catalysed by aconitate hydratase: acn; aconitate hydratase 2 / 2-methylisocitrate dehydratase: acnB. Alternatively: Citrate <=> Isocitrate (R01324, EC 4.2.1.3). Catalysed by aconitate hydratase: acn; aconitate hydratase 2 / 2-methylisocitrate dehydratase: acnB.
(3) Isocitrate => 2-Oxoglutarate. Isocitrate + NADP+ <=> Oxalosuccinate + NADPH + H+ (R01899, EC 1.1.1.42). Catalysed by isocitrate dehydrogenase: icd (SMD_3868). Then: Oxalosuccinate <=> 2-Oxoglutarate + CO2 (R00268, EC 1.1.1.42). Catalysed by isocitrate dehydrogenase: icd. Alternatively: Isocitrate + NADP+ <=> 2-Oxoglutarate + CO2 + NADPH + H+ (R00267, EC 1.1.1.42). Catalysed by isocitrate dehydrogenase: icd. Alternatively: Isocitrate + NAD+ <=> 2-Oxoglutarate + CO2 + NADH + H+ (R00709, EC 1.1.1.41). Catalysed by isocitrate dehydrogenase (NAD+): SMD_0856.
(4) 2-Oxoglutarate + Enzyme N6-(lipoyl)lysine => [Dihydrolipoyllysine-residue succinyltransferase] S-succinyldihydrolipoyllysine. 2-Oxoglutarate + Thiamin diphosphate <=> 3-Carboxy-1-hydroxypropyl-ThPP + CO2 (R00621, EC 1.2.4.2). Catalysed by 2-oxoglutarate dehydrogenase E1 component: sucA (SMD_2774). Then: 3-Carboxy-1-hydroxypropyl-ThPP + Enzyme N6-(lipoyl)lysine <=> [Dihydrolipoyllysine-residue succinyltransferase] S-succinyldihydrolipoyllysine + Thiamin diphosphate (R03316, EC 1.2.4.2). Catalysed by 2-oxoglutarate dehydrogenase E1 component: sucA. Alternatively: 2-Oxoglutarate + Enzyme N6-(lipoyl)lysine <=> [Dihydrolipoyllysine-residue succinyltransferase] S-succinyldihydrolipoyllysine + CO2 (R01700, EC 1.2.4.2). Catalysed by 2-oxoglutarate dehydrogenase E1 component: sucA.
(5) [Dihydrolipoyllysine-residue succinyltransferase] S-succinyldihydrolipoyllysine => Succinyl-CoA + Enzyme N6-(dihydrolipoyl)lysine. Succinyl-CoA + Enzyme N6-(dihydrolipoyl)lysine <=> CoA + [Dihydrolipoyllysine-residue succinyltransferase] S-succinyldihydrolipoyllysine (R02570, EC 2.3.1.61). Catalysed by 2-oxoglutarate dehydrogenase E2 component (dihydrolipoamide succinyltransferase): sucB (SMD_2775).
(6) Enzyme N6-(dihydrolipoyl)lysine => Enzyme N6-(lipoyl)lysine. Enzyme N6-(dihydrolipoyl)lysine + NAD+ <=> Enzyme N6-(lipoyl)lysine + NADH + H+ (R07618, EC 1.8.1.4). Catalysed by dihydrolipoyl dehydrogenase: odhL (SMD_2776), lpdA (SMD_3708).
(7) Succinyl-CoA <=> Succinate. ATP + Succinate + CoA <=> ADP + Orthophosphate + Succinyl-CoA (R00405, EC 6.2.1.5). Catalysed by succinyl-CoA synthetase alpha subunit: sucD (SMD_3354); succinyl-CoA synthetase beta subunit: sucC (SMD_3355). Alternatively: Succinyl-CoA + Acetate <=> Acetyl-CoA + Succinate (R10343, EC 2.8.3.18). Catalysed by succinyl-CoA:acetate CoA-transferase: SMD_0398.
(8) Succinate <=> Fumarate. Quinone + Succinate <=> Hydroquinone + Fumarate (R02164, EC 1.3.5.1). Catalysed by succinate dehydrogenase flavoprotein subunit: sdhA (SMD_1734); succinate dehydrogenase iron-sulfur subunit: sdhB (SMD_1735); succinate dehydrogenase cytochrome b subunit: sdhC (SMD_1732); succinate dehydrogenase membrane anchor subunit: sdhD (SMD_1733).
(9) Fumarate <=> (S)-Malate. (S)-Malate <=> Fumarate + H2O (R01082, EC 4.2.1.2). Catalysed by fumarate hydratase, class I: SMD_2800; fumarate hydratase, class II: fumC (SMD_2769).
(10) (S)-Malate => Oxaloacetate. (S)-Malate + NAD+ <=> Oxaloacetate + NADH + H+ (R00342, EC 1.1.1.37). Catalysed by malate dehydrogenase: mdh (SMD_0819). Alternatively: (S)-Malate + Quinone <=> Oxaloacetate + Hydroquinone (R00361, EC 1.1.5.4). Catalysed by malate dehydrogenase (quinone): mqo (SMD_1155).

Methylcitrate cycle (module M00982, complete in this genome):
(1) Oxaloacetate + Propanoyl-CoA <=> 2-Methylcitrate. 2-Methylcitrate + CoA <=> Propanoyl-CoA + Oxaloacetate + H2O (R00931, EC 2.3.3.5). Catalysed by 2-methylcitrate synthase: prpC.
(2) 2-Methylcitrate => 2-Methyl-trans-aconitate. 2-Methylcitrate <=> 2-Methyl-trans-aconitate + H2O (R11263, EC 4.2.1.117). Catalysed by 2-methylcitrate dehydratase (2-methyl-trans-aconitate forming): acnA (SMD_3180).
(3) 2-Methyl-trans-aconitate <=> (Z)-But-2-ene-1,2,3-tricarboxylate (R11264, EC 5.3.3.-). Catalysed by 2-methylaconitate isomerase: SMD_3177.
- Alternative to steps 2-3: 2-Methylcitrate => (Z)-But-2-ene-1,2,3-tricarboxylate. 2-Methylcitrate <=> (Z)-But-2-ene-1,2,3-tricarboxylate + H2O (R04424, EC 4.2.1.79). Catalysed by 2-methylcitrate dehydratase: prpD (SMD_3176).
(4) (Z)-But-2-ene-1,2,3-tricarboxylate <=> (2S,3R)-3-Hydroxybutane-1,2,3-tricarboxylate. (2S,3R)-3-Hydroxybutane-1,2,3-tricarboxylate <=> (Z)-But-2-ene-1,2,3-tricarboxylate + H2O (R04425, EC 4.2.1.99). Catalysed by aconitate hydratase 2 / 2-methylisocitrate dehydratase: acnB; aconitate hydratase A / 2-methylisocitrate dehydratase: acn.
(5) (2S,3R)-3-Hydroxybutane-1,2,3-tricarboxylate <=> Succinate. (2S,3R)-3-Hydroxybutane-1,2,3-tricarboxylate <=> Pyruvate + Succinate (R00409, EC 4.1.3.30). Catalysed by isocitrate/methylisocitrate lyase: aceA (SMD_0200); methylisocitrate lyase: prpB (SMD_3182).
(6) Succinate <=> Fumarate. Reaction R02164 (sdhA, sdhB, sdhC, sdhD), as in step 8 of module M00009.
(7) Fumarate <=> (S)-Malate. Reaction R01082 (SMD_2800, fumC), as in step 9 of module M00009.
(8) (S)-Malate => Oxaloacetate. Reaction R00342 (mdh), as in step 10 of module M00009. Alternatively: Reaction R00361 (mqo), as in step 10 of module M00009.

Glyoxylate cycle (module M00012, complete in this genome):
(1) Acetyl-CoA + Oxaloacetate <=> Citrate. Reaction R00351 (gltA, prpC), as in step 1 of module M00009.
(2) Citrate => cis-Aconitate. Reaction R01325 (acn, acnB), as in step 2 of module M00009.
(3) cis-Aconitate => Isocitrate. Reaction R01900 (acn, acnB), as in step 2 of module M00009.
(4) Isocitrate => Glyoxylate. Isocitrate <=> Succinate + Glyoxylate (R00479, EC 4.1.3.1). Catalysed by isocitrate/methylisocitrate lyase: aceA.
(5) Acetyl-CoA + Glyoxylate <=> (S)-Malate. (S)-Malate + CoA <=> Acetyl-CoA + H2O + Glyoxylate (R00472, EC 2.3.3.9). Catalysed by malate synthase: mls (SMD_0199).
(6) (S)-Malate <=> Oxaloacetate. Reaction R00342 (mdh), as in step 10 of module M00009.

Entner-Doudoroff pathway, glucose-6P => glyceraldehyde-3P + pyruvate (module M00008, complete in this genome):
(1) beta-D-Glucose 6-phosphate => D-Glucono-1,5-lactone 6-phosphate. Reaction R02736 (zwf), as in step 1 of module M00004.
(2) D-Glucono-1,5-lactone 6-phosphate => 6-Phospho-D-gluconate. Reaction R02035 (pgl), as in step 2 of module M00004.
(3) 6-Phospho-D-gluconate => 2-Dehydro-3-deoxy-6-phospho-D-gluconate. 6-Phospho-D-gluconate <=> 2-Dehydro-3-deoxy-6-phospho-D-gluconate + H2O (R02036, EC 4.2.1.12). Catalysed by phosphogluconate dehydratase: edd (SMD_1726).
(4) 2-Dehydro-3-deoxy-6-phospho-D-gluconate <=> D-Glyceraldehyde 3-phosphate + Pyruvate (R05605, EC 4.1.2.14). Catalysed by 2-dehydro-3-deoxyphosphogluconate aldolase / (4S)-4-hydroxy-2-oxoglutarate aldolase: eda (SMD_0026), kgdA (SMD_1725).

Glycine cleavage system (module M00621, complete in this genome):
(1) Glycine + Lipoylprotein <=> [Protein]-S8-aminomethyldihydrolipoyllysine + CO2 (R03425, EC 1.4.4.2). Catalysed by glycine cleavage system P protein (glycine dehydrogenase): gcvP (SMD_3153).
(2) [Protein]-S8-aminomethyldihydrolipoyllysine + Tetrahydrofolate <=> Dihydrolipoylprotein + 5,10-Methylenetetrahydrofolate + Ammonia (R04125, EC 2.1.2.10). Catalysed by glycine cleavage system T protein (aminomethyltransferase): gcvT (SMD_3225).
(3) Dihydrolipoylprotein => Lipoylprotein. Dihydrolipoylprotein + NAD+ <=> Lipoylprotein + NADH + H+ (R03815, EC 1.8.1.4). Catalysed by dihydrolipoyl dehydrogenase: odhL, lpdA.
(4) From the substrate of step 2: Glycine + Tetrahydrofolate => Ammonia + 5,10-Methylenetetrahydrofolate. Glycine + Tetrahydrofolate + NAD+ <=> 5,10-Methylenetetrahydrofolate + Ammonia + CO2 + NADH + H+ (R01221, EC 1.4.1.27). Catalysed by glycine cleavage system P protein (glycine dehydrogenase): gcvP; dihydrolipoyl dehydrogenase: odhL, lpdA; glycine cleavage system T protein (aminomethyltransferase): gcvT; glycine cleavage system H protein: gcvH (SMD_3224).

Reductive pentose phosphate cycle (Calvin cycle) (module M00165, partly present):
(1) CO2 + D-Ribulose 1,5-bisphosphate => 3-Phospho-D-glycerate. Reaction R00024. No gene is listed for this step.
(2) 3-Phospho-D-glycerate <=> 3-Phospho-D-glyceroyl phosphate. Reaction R01512 (pgk), as in step 7 of module M00001.
(3) 3-Phospho-D-glyceroyl phosphate <=> D-Glyceraldehyde 3-phosphate. Reaction R01061 (gap), as in step 6 of module M00001.
(4) D-Glyceraldehyde 3-phosphate <=> Glycerone phosphate. Reaction R01015 (tpiA), as in step 5 of module M00001.
(5) D-Glyceraldehyde 3-phosphate + Glycerone phosphate <=> D-Fructose 1,6-bisphosphate. Reaction R01068 (alf1), as in step 4 of module M00001.
(6) D-Fructose 1,6-bisphosphate => D-Fructose 6-phosphate. D-Fructose 1,6-bisphosphate + H2O <=> D-Fructose 6-phosphate + Orthophosphate (R00762, EC 3.1.3.11). Catalysed by fructose-1,6-bisphosphatase I: fbp (SMD_0017).
(7) D-Fructose 6-phosphate + D-Glyceraldehyde 3-phosphate <=> D-Erythrose 4-phosphate + D-Xylulose 5-phosphate. Reaction R01067 (tktA), as in step 8 of module M00004.
(8) D-Erythrose 4-phosphate + Glycerone phosphate => Sedoheptulose 1,7-bisphosphate. Sedoheptulose 1,7-bisphosphate <=> Glycerone phosphate + D-Erythrose 4-phosphate (R01829, EC 4.1.2.13). Catalysed by fructose-bisphosphate aldolase, class I: alf1.
(9) From the product of step 7: D-Erythrose 4-phosphate + D-Fructose 6-phosphate <=> Sedoheptulose 7-phosphate + D-Glyceraldehyde 3-phosphate. Reaction R08575 (talB), as in step 7 of module M00004.
(10) From the product of step 8: Sedoheptulose 1,7-bisphosphate => Sedoheptulose 7-phosphate. Reaction R01845. No gene is listed for this step.
(11) Sedoheptulose 7-phosphate + D-Glyceraldehyde 3-phosphate <=> D-Ribose 5-phosphate + D-Xylulose 5-phosphate. Reaction R01641 (tktA), as in step 6 of module M00004.
(12) D-Ribose 5-phosphate <=> D-Ribulose 5-phosphate. Reaction R01056 (rpiA), as in step 5 of module M00004.
(13) From the product of step 11: D-Xylulose 5-phosphate <=> D-Ribulose 5-phosphate. Reaction R01529 (rpe), as in step 4 of module M00004.
(14) D-Ribulose 5-phosphate => D-Ribulose 1,5-bisphosphate. Reaction R01523. No gene is listed for this step.

Serine biosynthesis, glycerate-3P => serine (module M00020, partly present):
(1) 3-Phospho-D-glycerate => 3-Phosphonooxypyruvate. 3-Phospho-D-glycerate + NAD+ <=> 3-Phosphonooxypyruvate + NADH + H+ (R01513, EC 1.1.1.95). Catalysed by D-3-phosphoglycerate dehydrogenase / 2-oxoglutarate reductase: serA (SMD_1976).
(2) 3-Phosphonooxypyruvate => O-Phospho-L-serine. O-Phospho-L-serine + 2-Oxoglutarate <=> 3-Phosphonooxypyruvate + L-Glutamate (R04173, EC 2.6.1.52). Catalysed by phosphoserine aminotransferase: serC (SMD_2682).
(3) O-Phospho-L-serine => L-Serine. Reaction R00582. No gene is listed for this step.

C4-dicarboxylic acid cycle, NADP - malic enzyme type (module M00172, partly present):
(1) Phosphoenolpyruvate => Oxaloacetate. Orthophosphate + Oxaloacetate <=> H2O + Phosphoenolpyruvate + CO2 (R00345, EC 4.1.1.31). Catalysed by phosphoenolpyruvate carboxylase: ppc (SMD_0666).
(2) Oxaloacetate <=> (S)-Malate. Reaction R00343. No gene is listed for this step.
(3) (S)-Malate <=> Pyruvate + CO2. (S)-Malate + NADP+ <=> Pyruvate + CO2 + NADPH + H+ (R00216, EC 1.1.1.40). Catalysed by malate dehydrogenase (oxaloacetate-decarboxylating)(NADP+): maeB (SMD_3541).
(4) Pyruvate => Phosphoenolpyruvate. Reaction R00206. No gene is listed for this step.

Further reactions:
- Acetyl-CoA => Malonyl-CoA. ATP + Acetyl-CoA + HCO3- <=> ADP + Orthophosphate + Malonyl-CoA (R00742, EC 6.4.1.2). Catalysed by acetyl-CoA carboxylase, biotin carboxylase subunit: accC (SMD_3835); acetyl-CoA carboxylase carboxyl transferase subunit alpha: accA (SMD_1321); acetyl-CoA carboxylase carboxyl transferase subunit beta: accD (SMD_2989); acetyl-CoA carboxylase biotin carboxyl carrier protein: accB (SMD_3834).
- 3-Hydroxypropionyl-CoA => Propenoyl-CoA. 3-Hydroxypropionyl-CoA <=> Propenoyl-CoA + H2O (R03045, EC 4.2.1.17). Catalysed by 3-hydroxyacyl-CoA dehydrogenase / enoyl-CoA hydratase / 3-hydroxybutyryl-CoA epimerase: SMD_3133.
- Crotonoyl-CoA <=> (S)-3-Hydroxybutanoyl-CoA. (S)-3-Hydroxybutanoyl-CoA <=> Crotonoyl-CoA + H2O (R03026, EC 4.2.1.150, 4.2.1.17). Catalysed by short-chain-enoyl-CoA hydratase: crt2 (SMD_1389); 3-hydroxyacyl-CoA dehydrogenase / enoyl-CoA hydratase / 3-hydroxybutyryl-CoA epimerase: SMD_3133.
- (S)-3-Hydroxybutanoyl-CoA <=> Acetoacetyl-CoA. (S)-3-Hydroxybutanoyl-CoA + NAD+ <=> Acetoacetyl-CoA + NADH + H+ (R01975, EC 1.1.1.35). Catalysed by 3-hydroxyacyl-CoA dehydrogenase / enoyl-CoA hydratase / 3-hydroxybutyryl-CoA epimerase: SMD_3133; 3-hydroxyacyl-CoA dehydrogenase: SMD_1847.
- Acetoacetyl-CoA <=> Acetyl-CoA. 2 Acetyl-CoA <=> CoA + Acetoacetyl-CoA (R00238, EC 2.3.1.9). Catalysed by acetyl-CoA C-acetyltransferase: SMD_0118, SMD_3106.
- Pyruvate => Phosphoenolpyruvate. ATP + Pyruvate + H2O <=> AMP + Phosphoenolpyruvate + Orthophosphate (R00199, EC 2.7.9.2). Catalysed by pyruvate, water dikinase: pps (SMD_2613).
- Acetoacetyl-CoA <=> (R)-3-Hydroxybutanoyl-CoA. (R)-3-Hydroxybutanoyl-CoA + NADP+ <=> Acetoacetyl-CoA + NADPH + H+ (R01977, EC 1.1.1.36). Catalysed by acetoacetyl-CoA reductase: phbB (SMD_2896), fabG3 (SMD_3551).
- Hydrogen peroxide => Oxygen. 2 Hydrogen peroxide <=> Oxygen + 2 H2O (R00009, EC 1.11.1.6). Catalysed by catalase: katA (SMD_0296), katA2 (SMD_1237), katE (SMD_3157).
- Glycine => L-Serine. 5,10-Methylenetetrahydrofolate + Glycine + H2O <=> Tetrahydrofolate + L-Serine (R00945, EC 2.1.2.1). Catalysed by glycine hydroxymethyltransferase: glyA (SMD_0607).
- D-Glycerate => 3-Phospho-D-glycerate. ATP + D-Glycerate <=> ADP + 3-Phospho-D-glycerate (R01514, EC 2.7.1.31). Catalysed by D-glycerate 3-kinase: SMD_3186.
- Acetate => Acetyl-CoA. ATP + Acetate + CoA <=> AMP + Diphosphate + Acetyl-CoA (R00235, EC 6.2.1.1). Catalysed by acetyl-CoA synthetase: acsA (SMD_4155).
- 10-Formyltetrahydrofolate => 5,10-Methenyltetrahydrofolate. 5,10-Methenyltetrahydrofolate + H2O <=> 10-Formyltetrahydrofolate + H+ (R01655, EC 3.5.4.9). Catalysed by methylenetetrahydrofolate dehydrogenase (NADP+) / methenyltetrahydrofolate cyclohydrolase: folD (SMD_1858).
- 5,10-Methenyltetrahydrofolate => 5,10-Methylenetetrahydrofolate. 5,10-Methylenetetrahydrofolate + NADP+ <=> 5,10-Methenyltetrahydrofolate + NADPH (R01220, EC 1.5.1.5). Catalysed by methylenetetrahydrofolate dehydrogenase (NADP+) / methenyltetrahydrofolate cyclohydrolase: folD.
- 5,10-Methylenetetrahydrofolate => 5-Methyltetrahydrofolate. 5-Methyltetrahydrofolate + NAD+ <=> 5,10-Methylenetetrahydrofolate + NADH + H+ (R07168, EC 1.5.1.54). Catalysed by methylenetetrahydrofolate reductase (NADH): metF (SMD_0654), SMD_2257.
- 3-Oxopropanoate => Acetyl-CoA. 3-Oxopropanoate + CoA + NAD+ <=> Acetyl-CoA + CO2 + NADH + H+ (R00705, EC 1.2.1.18, 1.2.1.27). Catalysed by malonate-semialdehyde dehydrogenase (acetylating) / methylmalonate-semialdehyde dehydrogenase: SMD_0229.
- 3-Oxopropanoate => Acetyl-CoA. 3-Oxopropanoate + CoA + NADP+ <=> Acetyl-CoA + CO2 + NADPH + H+ (R00706, EC 1.2.1.18). Catalysed by malonate-semialdehyde dehydrogenase (acetylating) / methylmalonate-semialdehyde dehydrogenase: SMD_0229.
- O-Acetyl-L-serine + Hydrogen sulfide => L-Cysteine. O-Acetyl-L-serine + Hydrogen sulfide <=> L-Cysteine + Acetate (R00897, EC 2.5.1.47). Catalysed by cysteine synthase: cysK (SMD_3397), SMD_3681.
- D-Ribose 5-phosphate <=> 5-Phospho-alpha-D-ribose 1-diphosphate. ATP + D-Ribose 5-phosphate <=> AMP + 5-Phospho-alpha-D-ribose 1-diphosphate (R01049, EC 2.7.6.1). Catalysed by ribose-phosphate pyrophosphokinase: prs (SMD_0755).
- Pyruvate => Acetyl-CoA. Pyruvate + CoA + NAD+ <=> Acetyl-CoA + CO2 + NADH + H+ (R00209, EC 1.2.1.104). Catalysed by pyruvate dehydrogenase E1 component: aceE2 (SMD_0412), aceE (SMD_1685); dihydrolipoyl dehydrogenase: odhL, lpdA; pyruvate dehydrogenase E2 component (dihydrolipoyllysine-residue acetyltransferase): DLAT (SMD_3709).
- Crotonoyl-CoA => Butanoyl-CoA. Butanoyl-CoA + NAD+ <=> Crotonoyl-CoA + NADH + H+ (R01171, EC 1.3.1.44). Catalysed by enoyl-[acyl-carrier protein] reductase / trans-2-enoyl-CoA reductase (NAD+): SMD_1813.
- 2-Oxoglutarate => Succinyl-CoA. 2-Oxoglutarate + CoA + NAD+ <=> Succinyl-CoA + CO2 + NADH + H+ (R08549, EC 1.2.1.105). Catalysed by 2-oxoglutarate dehydrogenase E1 component: sucA; dihydrolipoyl dehydrogenase: odhL, lpdA; 2-oxoglutarate dehydrogenase E2 component (dihydrolipoamide succinyltransferase): sucB.
- alpha-D-Glucose 6-phosphate <=> beta-D-Fructose 6-phosphate (R02740, EC 5.3.1.9). Catalysed by glucose-6-phosphate isomerase: pgi.
- L-Serine => Ammonia + Pyruvate. L-Serine <=> Pyruvate + Ammonia (R00220, EC 4.3.1.17, 4.3.1.19). Catalysed by L-serine dehydratase: sdaA (SMD_3199); threonine dehydratase: tdcB (SMD_3519), SMD_4018.
- Formate => CO2. Formate + NAD+ <=> H+ + CO2 + NADH (R00519, EC 1.17.1.9). Catalysed by formate dehydrogenase major subunit: fdnG (SMD_3446); formate dehydrogenase iron-sulfur subunit: fdnH (SMD_3447); formate dehydrogenase subunit gamma: fdnI (SMD_3448).
- Formaldehyde => Formate. S-Formylglutathione + H2O <=> Formate + Glutathione (R00527, EC 3.1.2.12). Catalysed by S-formylglutathione hydrolase: SMD_3575.
- Formaldehyde => Formate. S-(Hydroxymethyl)glutathione + NAD+ <=> S-Formylglutathione + NADH + H+ (R06983, EC 1.1.1.284). Catalysed by S-(hydroxymethyl)glutathione dehydrogenase / alcohol dehydrogenase: adhC (SMD_3577).

Modules complete in this genome:
- Citrate cycle, first carbon oxidation, oxaloacetate => 2-oxoglutarate (M00010)
- Citrate cycle, second carbon oxidation, 2-oxoglutarate => oxaloacetate (M00011)
- Glyoxylate cycle (M00012)
- Glycolysis, core module involving three-carbon compounds (M00002)
- Pentose phosphate pathway (Pentose phosphate cycle) (M00004)
- PRPP biosynthesis, ribose-5P => PRPP (M00005)
- Pentose phosphate pathway, oxidative phase, glucose-6P => ribulose-5P (M00006)
- Glycolysis (Embden-Meyerhof pathway), glucose => pyruvate (M00001)
- Pentose phosphate pathway, non-oxidative phase, fructose-6P => ribose-5P (M00007)
- Entner-Doudoroff pathway, glucose-6P => glyceraldehyde-3P + pyruvate (M00008)
- Citrate cycle (TCA cycle, Krebs cycle) (M00009)
- Glycine cleavage system (M00621)
- CAM (Crassulacean acid metabolism), dark (M00168)
- Pyruvate oxidation, pyruvate => acetyl-CoA (M00307)
- Methylcitrate cycle (M00982)
